# Metabolic pathways - Rubrobacter tropicus (part 4 of 7)
KEGG pathway rub01100
Organism: Rubrobacter tropicus (Prokaryotes > Bacteria > Actinomycetota > Rubrobacter)
Projected from a reference pathway through KEGG orthologs, so not all of it need apply to this organism.

[Phenylalanine biosynthesis, chorismate => phenylpyruvate => phenylalanine (module M00024, partly present)]
(2) Prephenate <=> Phenylpyruvate. Prephenate <=> Phenylpyruvate + H2O + CO2 (R01373, EC 4.2.1.51). Catalysed by chorismate mutase / prephenate dehydratase: pheA.
(3) Phenylpyruvate <=> L-Phenylalanine. L-Phenylalanine + 2-Oxoglutarate <=> Phenylpyruvate + L-Glutamate (R00694, EC 2.6.1.9). Catalysed by histidinol-phosphate aminotransferase: GBA63_01390, GBA63_14995.

[Tyrosine biosynthesis, chorismate => HPP => tyrosine (module M00025, partly present)]
(1) Chorismate <=> Prephenate. Reaction R01715 (GBA63_14990, pheA), as in step 1 of module M00024.
(2) Prephenate <=> 3-(4-Hydroxyphenyl)pyruvate. Prephenate + NAD+ <=> 3-(4-Hydroxyphenyl)pyruvate + CO2 + NADH + H+ (R01728, EC 1.3.1.12). Catalysed by prephenate dehydrogenase: GBA63_15000.
(3) 3-(4-Hydroxyphenyl)pyruvate <=> L-Tyrosine. L-Tyrosine + 2-Oxoglutarate <=> 3-(4-Hydroxyphenyl)pyruvate + L-Glutamate (R00734, EC 2.6.1.9). Catalysed by histidinol-phosphate aminotransferase: GBA63_01390, GBA63_14995.

[GABA (gamma-Aminobutyrate) shunt (module M00027, partly present)]
(1) L-Glutamate <=> 4-Aminobutanoate. Reaction R00261. No gene is listed for this step.
(2) 4-Aminobutanoate <=> Succinate semialdehyde. 4-Aminobutanoate + 2-Oxoglutarate <=> Succinate semialdehyde + L-Glutamate (R01648, EC 2.6.1.19). Catalysed by 4-aminobutyrate aminotransferase: GBA63_00515; 4-aminobutyrate aminotransferase / (S)-3-amino-2-methylpropionate transaminase / 5-aminovalerate transaminase: gabT (GBA63_16310).
(3) Succinate semialdehyde <=> Succinate. Succinate semialdehyde + NAD+ + H2O <=> Succinate + NADH + H+ (R00713, EC 1.2.1.16). Catalysed by succinate-semialdehyde dehydrogenase / glutarate-semialdehyde dehydrogenase: GBA63_16315, GBA63_21450. Alternatively: Succinate semialdehyde + NADP+ + H2O <=> Succinate + NADPH + H+ (R00714, EC 1.2.1.16, 1.2.1.79). Catalysed by succinate-semialdehyde dehydrogenase / glutarate-semialdehyde dehydrogenase: GBA63_16315, GBA63_21450.

[C10-C20 isoprenoid biosynthesis, bacteria (module M00364, partly present)]
(1) Dimethylallyl diphosphate + Isopentenyl diphosphate <=> Geranyl diphosphate. Dimethylallyl diphosphate + Isopentenyl diphosphate <=> Diphosphate + Geranyl diphosphate (R01658, EC 2.5.1.1). Catalysed by geranylgeranyl diphosphate synthase, type I: GBA63_03520; geranylgeranyl diphosphate synthase, type II: GBA63_10460.
(2) Geranyl diphosphate + Isopentenyl diphosphate <=> trans,trans-Farnesyl diphosphate. Geranyl diphosphate + Isopentenyl diphosphate <=> Diphosphate + trans,trans-Farnesyl diphosphate (R02003, EC 2.5.1.10). Catalysed by geranylgeranyl diphosphate synthase, type I: GBA63_03520; geranylgeranyl diphosphate synthase, type II: GBA63_10460.
(3) trans,trans-Farnesyl diphosphate + Isopentenyl diphosphate <=> Geranylgeranyl diphosphate. trans,trans-Farnesyl diphosphate + Isopentenyl diphosphate <=> Diphosphate + Geranylgeranyl diphosphate (R02061, EC 2.5.1.29). Catalysed by geranylgeranyl diphosphate synthase, type I: GBA63_03520; geranylgeranyl diphosphate synthase, type II: GBA63_10460.

[Methionine degradation (module M00035, partly present)]
(1) L-Methionine <=> S-Adenosyl-L-methionine. Orthophosphate + Diphosphate + S-Adenosyl-L-methionine <=> ATP + L-Methionine + H2O (R00177, EC 2.5.1.6). Catalysed by S-adenosylmethionine synthetase: GBA63_10555.
(2) S-Adenosyl-L-methionine <=> S-Adenosyl-L-homocysteine. Reaction R04858. No gene is listed for this step.
(3) S-Adenosyl-L-homocysteine <=> L-Homocysteine. S-Adenosyl-L-homocysteine + H2O <=> Adenosine + L-Homocysteine (R00192, EC 3.13.2.1). Catalysed by adenosylhomocysteinase: GBA63_00540, GBA63_12790, GBA63_20605.
(4) L-Serine + L-Homocysteine <=> L-Cystathionine. Reaction R01290 (GBA63_01480), as in step 1 of module M00338.

[Propanoyl-CoA metabolism, propanoyl-CoA => succinyl-CoA (module M00741, partly present)]
(1) Propanoyl-CoA <=> (S)-Methylmalonyl-CoA. ATP + Propanoyl-CoA + HCO3- <=> ADP + Orthophosphate + (S)-Methylmalonyl-CoA (R01859, EC 6.4.1.3). Catalysed by propionyl-CoA carboxylase beta subunit: GBA63_03745; acetyl-CoA/propionyl-CoA/long-chain acyl-CoA carboxylase, biotin carboxylase, biotin carboxyl carrier protein: GBA63_03760.
(2) (S)-Methylmalonyl-CoA <=> (R)-Methylmalonyl-CoA. (R)-Methylmalonyl-CoA <=> (S)-Methylmalonyl-CoA (R02765, EC 5.1.99.1). Catalysed by methylmalonyl-CoA/ethylmalonyl-CoA epimerase: mce (GBA63_09475).
(3) (R)-Methylmalonyl-CoA <=> Succinyl-CoA (R00833, EC 5.4.99.2). Catalysed by methylmalonyl-CoA mutase, N-terminal domain: GBA63_03660, GBA63_09480; methylmalonyl-CoA mutase, C-terminal domain: GBA63_04750.

[Assimilatory sulfate reduction, sulfate => H2S (module M00176, partly present)]
(1) Sulfate <=> Adenylyl sulfate. ATP + Sulfate <=> Diphosphate + Adenylyl sulfate (R00529, EC 2.7.7.4). Catalysed by sulfate adenylyltransferase: sat (GBA63_04955), sat (GBA63_07090).
(2) Adenylyl sulfate <=> 3'-Phosphoadenylyl sulfate. ATP + Adenylyl sulfate <=> ADP + 3'-Phosphoadenylyl sulfate (R00509, EC 2.7.1.25). Catalysed by adenylylsulfate kinase: cysC (GBA63_04945), cysC (GBA63_07095).
(3) 3'-Phosphoadenylyl sulfate <=> Sulfite. Thioredoxin + 3'-Phosphoadenylyl sulfate <=> Thioredoxin disulfide + Sulfite + Adenosine 3',5'-bisphosphate (R02021, EC 1.8.4.8). Catalysed by phosphoadenosine phosphosulfate reductase: GBA63_07070.
(4) Sulfite <=> Hydrogen sulfide. Reaction R00858 or R00859. No gene is listed for this step.

[Isoleucine biosynthesis, pyruvate => 2-oxobutanoate (module M00535, partly present)]
(1) Pyruvate <=> (R)-2-Methylmalate. Reaction R07399. No gene is listed for this step.
(2) (R)-2-Methylmalate <=> 2-Methylmaleate. (R)-2-Methylmalate <=> 2-Methylmaleate + H2O (R03896, EC 4.2.1.35). Catalysed by 3-isopropylmalate/(R)-2-methylmalate dehydratase large subunit: leuC; 3-isopropylmalate/(R)-2-methylmalate dehydratase small subunit: leuD.
(3) 2-Methylmaleate <=> D-erythro-3-Methylmalate. 2-Methylmaleate + H2O <=> D-erythro-3-Methylmalate (R03898, EC 4.2.1.35). Catalysed by 3-isopropylmalate/(R)-2-methylmalate dehydratase large subunit: leuC; 3-isopropylmalate/(R)-2-methylmalate dehydratase small subunit: leuD.
(4) D-erythro-3-Methylmalate <=> 2-Oxobutanoate. 2-Oxobutanoate + CO2 + NADH + H+ <=> D-erythro-3-Methylmalate + NAD+ (R00994, EC 1.1.1.85). Catalysed by 3-isopropylmalate dehydrogenase: leuB.

[Proline metabolism (module M00972, partly present)]
(1) L-Ornithine <=> L-Glutamate 5-semialdehyde. Reaction R00667. No gene is listed for this step.
(2) L-Glutamate 5-semialdehyde <=> (S)-1-Pyrroline-5-carboxylate. L-Glutamate 5-semialdehyde <=> (S)-1-Pyrroline-5-carboxylate + H2O (R03314). Non-enzymatic.
(3) (S)-1-Pyrroline-5-carboxylate <=> L-Proline. L-Proline + NAD+ <=> (S)-1-Pyrroline-5-carboxylate + NADH + H+ (R01248, EC 1.5.1.2). Catalysed by pyrroline-5-carboxylate reductase: proC (GBA63_10710). Alternatively: L-Proline + NADP+ <=> (S)-1-Pyrroline-5-carboxylate + NADPH + H+ (R01251, EC 1.5.1.2). Catalysed by pyrroline-5-carboxylate reductase: proC.
(4) L-Proline <=> (S)-1-Pyrroline-5-carboxylate. Reaction R01253 (GBA63_16500), as in step 1 of module M00970.

[Thiamine biosynthesis, archaea, AIR (+ NAD+) => TMP/TPP (module M00896, partly present)]
(1) Glycine + NAD+ <=> ADP-5-ethyl-4-methylthiazole-2-carboxylate. Reaction R12026. No gene is listed for this step.
(2) ADP-5-ethyl-4-methylthiazole-2-carboxylate <=> 2-(2-Carboxy-4-methylthiazol-5-yl)ethyl phosphate. Reaction R10711. No gene is listed for this step.
(3) New starting compound: Aminoimidazole ribotide <=> 4-Amino-2-methyl-5-(phosphooxymethyl)pyrimidine. Reaction R03472. No gene is listed for this step.
(4) 4-Amino-2-methyl-5-(phosphooxymethyl)pyrimidine <=> 4-Amino-5-hydroxymethyl-2-methylpyrimidine diphosphate. Reaction R04509 (thiD), as in step 3 of module M00899.
(5) 4-Amino-5-hydroxymethyl-2-methylpyrimidine diphosphate + 2-(2-Carboxy-4-methylthiazol-5-yl)ethyl phosphate <=> Thiamin monophosphate. 4-Amino-5-hydroxymethyl-2-methylpyrimidine diphosphate + 2-(2-Carboxy-4-methylthiazol-5-yl)ethyl phosphate <=> Thiamin monophosphate + Diphosphate + CO2 (R10712, EC 2.5.1.3). Catalysed by thiamine-phosphate pyrophosphorylase: thiE.
(6) Thiamin monophosphate <=> Thiamin diphosphate. ATP + Thiamin monophosphate <=> ADP + Thiamin diphosphate (R00617, EC 2.7.4.16). Catalysed by thiamine-monophosphate kinase: thiL (GBA63_02435).

[Guanine ribonucleotide degradation, GMP => Urate (module M00959, partly present)]
(1) GMP <=> Guanosine. GMP + H2O <=> Guanosine + Orthophosphate (R01227, EC 3.1.3.5). Catalysed by 5'-nucleotidase: GBA63_17815, GBA63_17855; 5'/3'-nucleotidase: surE.
(2) Guanosine <=> Guanine. Guanosine + Orthophosphate <=> Guanine + alpha-D-Ribose 1-phosphate (R02147, EC 2.4.2.1). Catalysed by purine-nucleoside phosphorylase: GBA63_15420; purine-nucleoside/S-methyl-5'-thioadenosine phosphorylase / adenosine deaminase: GBA63_10725.
(3) Guanine <=> Xanthine. Reaction R01676. No gene is listed for this step.
(4) Xanthine <=> Urate. Reaction R02103 or R02107. No gene is listed for this step.

[Sulfoquinovosyldiacylglycerol (SQDG) biosynthesis, glucose-1P => SQDG (module M01048, partly present)]
(1) D-Glucose 1-phosphate <=> UDP-glucose. Reaction R00289. No gene is listed for this step.
(2) UDP-glucose <=> UDP-6-sulfoquinovose. UDP-glucose + Sulfite <=> UDP-6-sulfoquinovose + H2O (R05775, EC 3.13.1.1). Catalysed by UDP-sulfoquinovose synthase: GBA63_01215.
(3) UDP-6-sulfoquinovose + 1,2-Diacyl-sn-glycerol <=> Sulfoquinovosyldiacylglycerol. UDP-6-sulfoquinovose + 1,2-Diacyl-sn-glycerol <=> Sulfoquinovosyldiacylglycerol + UDP (R06867). Catalysed by sulfoquinovosyltransferase: GBA63_09545.

[Zeaxanthin biosynthesis, lycopene => beta-carotene => zeaxanthin (module M01045, partly present)]
(1) Lycopene <=> gamma-Carotene (R05341, EC 5.5.1.19). Catalysed by lycopene beta-cyclase: GBA63_13010, GBA63_19305, GBA63_20120.
(2) gamma-Carotene <=> beta-Carotene (R03824, EC 5.5.1.19). Catalysed by lycopene beta-cyclase: GBA63_13010, GBA63_19305, GBA63_20120.
(3) beta-Carotene => beta-Cryptoxanthin. Reaction R07558. No gene is listed for this step.
(4) beta-Cryptoxanthin => Zeaxanthin. Reaction R07559. No gene is listed for this step.

[Further reactions]
Acetoacetyl-[acp] <=> (3R)-3-Hydroxybutanoyl-[acyl-carrier protein]. (3R)-3-Hydroxybutanoyl-[acyl-carrier protein] + NADP+ <=> Acetoacetyl-[acp] + NADPH + H+ (R04533, EC 1.1.1.100). Catalysed by 3-oxoacyl-[acyl-carrier protein] reductase: GBA63_02395, GBA63_03885, GBA63_03890, GBA63_04210, GBA63_04495, GBA63_05020, GBA63_06210, GBA63_08650, fabG, GBA63_17065, GBA63_17425, GBA63_21405.
(3R)-3-Hydroxybutanoyl-[acyl-carrier protein] <=> But-2-enoyl-[acyl-carrier protein]. (3R)-3-Hydroxybutanoyl-[acyl-carrier protein] <=> But-2-enoyl-[acyl-carrier protein] + H2O (R04428, EC 4.2.1.59). Catalysed by 3-hydroxyacyl-[acyl-carrier-protein] dehydratase: fabZ.
Butyryl-[acp] + Malonyl-[acyl-carrier protein] <=> 3-Oxohexanoyl-[acp]. Butyryl-[acp] + Malonyl-[acyl-carrier protein] <=> 3-Oxohexanoyl-[acp] + CO2 + Acyl-carrier protein (R04952, EC 2.3.1.179). Catalysed by 3-oxoacyl-[acyl-carrier-protein] synthase II: GBA63_08145, fabF.
3-Oxohexanoyl-[acp] <=> (3R)-3-Hydroxyhexanoyl-[acyl-carrier protein]. (3R)-3-Hydroxyhexanoyl-[acyl-carrier protein] + NADP+ <=> 3-Oxohexanoyl-[acp] + NADPH + H+ (R04953, EC 1.1.1.100). Catalysed by 3-oxoacyl-[acyl-carrier protein] reductase: GBA63_02395, GBA63_03885, GBA63_03890, GBA63_04210, GBA63_04495, GBA63_05020, GBA63_06210, GBA63_08650, fabG, GBA63_17065, GBA63_17425, GBA63_21405.
(3R)-3-Hydroxyhexanoyl-[acyl-carrier protein] <=> trans-Hex-2-enoyl-[acp]. (3R)-3-Hydroxyhexanoyl-[acyl-carrier protein] <=> trans-Hex-2-enoyl-[acp] + H2O (R04954, EC 4.2.1.59). Catalysed by 3-hydroxyacyl-[acyl-carrier-protein] dehydratase: fabZ.
Hexanoyl-[acp] + Malonyl-[acyl-carrier protein] <=> 3-Oxooctanoyl-[acp]. Hexanoyl-[acp] + Malonyl-[acyl-carrier protein] <=> 3-Oxooctanoyl-[acp] + CO2 + Acyl-carrier protein (R04957, EC 2.3.1.179). Catalysed by 3-oxoacyl-[acyl-carrier-protein] synthase II: GBA63_08145, fabF.
3-Oxooctanoyl-[acp] <=> (3R)-3-Hydroxyoctanoyl-[acyl-carrier protein]. (3R)-3-Hydroxyoctanoyl-[acyl-carrier protein] + NADP+ <=> 3-Oxooctanoyl-[acp] + NADPH + H+ (R04536, EC 1.1.1.100). Catalysed by 3-oxoacyl-[acyl-carrier protein] reductase: GBA63_02395, GBA63_03885, GBA63_03890, GBA63_04210, GBA63_04495, GBA63_05020, GBA63_06210, GBA63_08650, fabG, GBA63_17065, GBA63_17425, GBA63_21405.
(3R)-3-Hydroxyoctanoyl-[acyl-carrier protein] <=> trans-Oct-2-enoyl-[acp]. (3R)-3-Hydroxyoctanoyl-[acyl-carrier protein] <=> trans-Oct-2-enoyl-[acp] + H2O (R04537, EC 4.2.1.59). Catalysed by 3-hydroxyacyl-[acyl-carrier-protein] dehydratase: fabZ.
Octanoyl-[acp] + Malonyl-[acyl-carrier protein] <=> 3-Oxodecanoyl-[acp]. Octanoyl-[acp] + Malonyl-[acyl-carrier protein] <=> 3-Oxodecanoyl-[acp] + CO2 + Acyl-carrier protein (R04960, EC 2.3.1.179). Catalysed by 3-oxoacyl-[acyl-carrier-protein] synthase II: GBA63_08145, fabF.
3-Oxodecanoyl-[acp] <=> (3R)-3-Hydroxydecanoyl-[acyl-carrier protein]. (3R)-3-Hydroxydecanoyl-[acyl-carrier protein] + NADP+ <=> 3-Oxodecanoyl-[acp] + NADPH (R04534, EC 1.1.1.100). Catalysed by 3-oxoacyl-[acyl-carrier protein] reductase: GBA63_02395, GBA63_03885, GBA63_03890, GBA63_04210, GBA63_04495, GBA63_05020, GBA63_06210, GBA63_08650, fabG, GBA63_17065, GBA63_17425, GBA63_21405.
(3R)-3-Hydroxydecanoyl-[acyl-carrier protein] <=> trans-Dec-2-enoyl-[acp]. (3R)-3-Hydroxydecanoyl-[acyl-carrier protein] <=> trans-Dec-2-enoyl-[acp] + H2O (R04535, EC 4.2.1.59). Catalysed by 3-hydroxyacyl-[acyl-carrier-protein] dehydratase: fabZ.
Decanoyl-[acp] + Malonyl-[acyl-carrier protein] <=> 3-Oxododecanoyl-[acp]. Decanoyl-[acp] + Malonyl-[acyl-carrier protein] <=> 3-Oxododecanoyl-[acp] + CO2 + Acyl-carrier protein (R04963, EC 2.3.1.179). Catalysed by 3-oxoacyl-[acyl-carrier-protein] synthase II: GBA63_08145, fabF.
3-Oxododecanoyl-[acp] <=> (3R)-3-Hydroxydodecanoyl-[acyl-carrier protein]. (3R)-3-Hydroxydodecanoyl-[acyl-carrier protein] + NADP+ <=> 3-Oxododecanoyl-[acp] + NADPH + H+ (R04964, EC 1.1.1.100). Catalysed by 3-oxoacyl-[acyl-carrier protein] reductase: GBA63_02395, GBA63_03885, GBA63_03890, GBA63_04210, GBA63_04495, GBA63_05020, GBA63_06210, GBA63_08650, fabG, GBA63_17065, GBA63_17425, GBA63_21405.
(3R)-3-Hydroxydodecanoyl-[acyl-carrier protein] <=> trans-Dodec-2-enoyl-[acp]. (3R)-3-Hydroxydodecanoyl-[acyl-carrier protein] <=> trans-Dodec-2-enoyl-[acp] + H2O (R04965, EC 4.2.1.59). Catalysed by 3-hydroxyacyl-[acyl-carrier-protein] dehydratase: fabZ.
Dodecanoyl-[acyl-carrier protein] + Malonyl-[acyl-carrier protein] <=> 3-Oxotetradecanoyl-[acp]. Dodecanoyl-[acyl-carrier protein] + Malonyl-[acyl-carrier protein] <=> 3-Oxotetradecanoyl-[acp] + CO2 + Acyl-carrier protein (R04726, EC 2.3.1.179). Catalysed by 3-oxoacyl-[acyl-carrier-protein] synthase II: GBA63_08145, fabF.
3-Oxotetradecanoyl-[acp] <=> (3R)-3-Hydroxytetradecanoyl-[acyl-carrier protein]. (3R)-3-Hydroxytetradecanoyl-[acyl-carrier protein] + NADP+ <=> 3-Oxotetradecanoyl-[acp] + NADPH + H+ (R04566, EC 1.1.1.100). Catalysed by 3-oxoacyl-[acyl-carrier protein] reductase: GBA63_02395, GBA63_03885, GBA63_03890, GBA63_04210, GBA63_04495, GBA63_05020, GBA63_06210, GBA63_08650, fabG, GBA63_17065, GBA63_17425, GBA63_21405.
(3R)-3-Hydroxytetradecanoyl-[acyl-carrier protein] <=> trans-Tetradec-2-enoyl-[acp]. (3R)-3-Hydroxytetradecanoyl-[acyl-carrier protein] <=> trans-Tetradec-2-enoyl-[acp] + H2O (R04568, EC 4.2.1.59). Catalysed by 3-hydroxyacyl-[acyl-carrier-protein] dehydratase: fabZ.
Tetradecanoyl-[acp] + Malonyl-[acyl-carrier protein] <=> 3-Oxohexadecanoyl-[acp]. Tetradecanoyl-[acp] + Malonyl-[acyl-carrier protein] <=> 3-Oxohexadecanoyl-[acp] + CO2 + Acyl-carrier protein (R04968, EC 2.3.1.179). Catalysed by 3-oxoacyl-[acyl-carrier-protein] synthase II: GBA63_08145, fabF.
3-Oxohexadecanoyl-[acp] <=> (3R)-3-Hydroxypalmitoyl-[acyl-carrier protein]. (3R)-3-Hydroxypalmitoyl-[acyl-carrier protein] + NADP+ <=> 3-Oxohexadecanoyl-[acp] + NADPH + H+ (R04543, EC 1.1.1.100). Catalysed by 3-oxoacyl-[acyl-carrier protein] reductase: GBA63_02395, GBA63_03885, GBA63_03890, GBA63_04210, GBA63_04495, GBA63_05020, GBA63_06210, GBA63_08650, fabG, GBA63_17065, GBA63_17425, GBA63_21405.
(3R)-3-Hydroxypalmitoyl-[acyl-carrier protein] <=> trans-Hexadec-2-enoyl-[acp]. (3R)-3-Hydroxypalmitoyl-[acyl-carrier protein] <=> trans-Hexadec-2-enoyl-[acp] + H2O (R04544, EC 4.2.1.59). Catalysed by 3-hydroxyacyl-[acyl-carrier-protein] dehydratase: fabZ.
Long-chain trans-2-enoyl-[acyl-carrier protein] => Long-chain acyl-[acyl-carrier protein]. Long-chain acyl-[acyl-carrier protein] + NAD+ <=> Long-chain trans-2-enoyl-[acyl-carrier protein] + NADH + H+ (R13261, EC 1.3.1.118). Catalysed by meromycolic acid enoyl-[acyl-carrier protein] reductase: fabI (GBA63_06600).
Very-long-chain trans-2-enoyl-[acyl-carrier protein] => Very-long-chain acyl-[acyl-carrier protein]. Very-long-chain acyl-[acyl-carrier protein] + NAD+ <=> Very-long-chain trans-2-enoyl-[acyl-carrier protein] + NADH + H+ (R13265, EC 1.3.1.118). Catalysed by meromycolic acid enoyl-[acyl-carrier protein] reductase: fabI.
Ultra-long-chain mono-unsaturated trans-2-enoyl-[acyl-carrier protein] <=> Ultra-long-chain mono-unsaturated acyl-[acyl-carrier protein]. Ultra-long-chain mono-unsaturated acyl-[acyl-carrier protein] + NAD+ <=> Ultra-long-chain mono-unsaturated trans-2-enoyl-[acyl-carrier protein] + NADH + H+ (R13269, EC 1.3.1.118). Catalysed by meromycolic acid enoyl-[acyl-carrier protein] reductase: fabI.
Ultra-long-chain di-unsaturated trans-2-enoyl-[acyl-carrier protein] <=> Ultra-long-chain di-unsaturated acyl-[acyl-carrier protein]. Ultra-long-chain di-unsaturated acyl-[acyl-carrier protein] + NAD+ <=> Ultra-long-chain di-unsaturated trans-2-enoyl-[acyl-carrier protein] + NADH + H+ (R13273, EC 1.3.1.118). Catalysed by meromycolic acid enoyl-[acyl-carrier protein] reductase: fabI.
Catechol <=> 2-Hydroxymuconate semialdehyde. Catechol + Oxygen <=> 2-Hydroxymuconate semialdehyde (R00816, EC 1.13.11.2). Catalysed by catechol 2,3-dioxygenase: GBA63_02150.
4-Methylcatechol <=> 2-Hydroxy-5-methyl-cis,cis-muconic semialdehyde. 4-Methylcatechol + Oxygen <=> 2-Hydroxy-5-methyl-cis,cis-muconic semialdehyde (R05295, EC 1.13.11.2). Catalysed by catechol 2,3-dioxygenase: GBA63_02150.
3-Oxo-OPC8-CoA <=> OPC6-CoA. OPC6-CoA + Acetyl-CoA <=> CoA + 3-Oxo-OPC8-CoA (R07891, EC 2.3.1.16). Catalysed by acetyl-CoA acyltransferase: GBA63_13500.
3-Oxo-OPC6-CoA <=> OPC4-CoA. OPC4-CoA + Acetyl-CoA <=> CoA + 3-Oxo-OPC6-CoA (R07895, EC 2.3.1.16). Catalysed by acetyl-CoA acyltransferase: GBA63_13500.
3-Oxo-OPC4-CoA <=> (+)-7-Isojasmonic acid CoA. (+)-7-Isojasmonic acid CoA + Acetyl-CoA <=> CoA + 3-Oxo-OPC4-CoA (R07899, EC 2.3.1.16). Catalysed by acetyl-CoA acyltransferase: GBA63_13500.
Acetoacetyl-CoA <=> (R)-3-Hydroxybutanoyl-CoA. (R)-3-Hydroxybutanoyl-CoA + NADP+ <=> Acetoacetyl-CoA + NADPH + H+ (R01977, EC 1.1.1.36). Catalysed by acetoacetyl-CoA reductase: GBA63_04505.
(2S)-Ethylmalonyl-CoA <=> (2R)-Ethylmalonyl-CoA (R09979, EC 5.1.99.1). Catalysed by methylmalonyl-CoA/ethylmalonyl-CoA epimerase: mce.
2-Oxoglutarate <=> L-Glutamate. L-Glutamate + NADP+ + H2O <=> 2-Oxoglutarate + Ammonia + NADPH + H+ (R00248, EC 1.4.1.13). Catalysed by glutamate synthase (NADPH) small chain: gltD (GBA63_19490), gltD (GBA63_20015).
D-Erythrose 4-phosphate + Glycerone phosphate <=> Sedoheptulose 1,7-bisphosphate. Sedoheptulose 1,7-bisphosphate <=> Glycerone phosphate + D-Erythrose 4-phosphate (R01829, EC 4.1.2.13). Catalysed by fructose-bisphosphate aldolase, class I: GBA63_03415; fructose-bisphosphate aldolase, class II: kbaY, GBA63_08465.
5'-Methylthioadenosine <=> S-Methyl-5-thio-D-ribose 1-phosphate. 5'-Methylthioadenosine + Orthophosphate <=> Adenine + S-Methyl-5-thio-D-ribose 1-phosphate (R01402, EC 2.4.2.28). Catalysed by 5'-methylthioadenosine phosphorylase: GBA63_13730; purine-nucleoside/S-methyl-5'-thioadenosine phosphorylase / adenosine deaminase: GBA63_10725.
(5S,6S)-6-Amino-5-hydroxycyclohexa-1,3-diene-1-carboxylate <=> (1R,6S)-6-Amino-5-oxocyclohex-2-ene-1-carboxylate (R09707, EC 5.3.3.17). Catalysed by trans-2,3-dihydro-3-hydroxyanthranilate isomerase: GBA63_21410.
Dolichyl phosphate D-mannose + [Protein]-L-serine <=> (Man)1 (Ser/Thr)1. Dolichyl phosphate D-mannose + [Protein]-L-serine <=> Dolichyl phosphate + G13027 (R07620, EC 2.4.1.109). Catalysed by dolichyl-phosphate-mannose-protein mannosyltransferase: GBA63_04360.
5-Aminopentanoate <=> 5-Oxopentanoate. 5-Aminopentanoate + 2-Oxoglutarate <=> 5-Oxopentanoate + L-Glutamate (R02274, EC 2.6.1.48). Catalysed by 4-aminobutyrate aminotransferase / (S)-3-amino-2-methylpropionate transaminase / 5-aminovalerate transaminase: gabT.
5-Oxopentanoate <=> Glutarate. 5-Oxopentanoate + NAD+ + H2O <=> Glutarate + NADH + H+ (R02401, EC 1.2.1.20). Catalysed by succinate-semialdehyde dehydrogenase / glutarate-semialdehyde dehydrogenase: GBA63_16315, GBA63_21450.
Glutaryl-CoA <=> Crotonoyl-CoA. Glutaryl-CoA + Electron-transferring flavoprotein <=> Crotonoyl-CoA + Reduced electron-transferring flavoprotein + CO2 (R02488, EC 1.3.8.6). Catalysed by glutaryl-CoA dehydrogenase: GBA63_04480, GBA63_04540, GBA63_13520.
Delta1-Piperideine-2-carboxylate <=> L-Pipecolate. L-Pipecolate + NADP+ <=> Delta1-Piperideine-2-carboxylate + NADPH + H+ (R02203, EC 1.5.1.1). Catalysed by 1-piperideine-2-carboxylate/1-pyrroline-2-carboxylate reductase [NAD(P)H]: GBA63_16515.
L-2-Aminoadipate <=> 2-Oxoadipate. L-2-Aminoadipate + 2-Oxoglutarate <=> 2-Oxoadipate + L-Glutamate (R01939, EC 2.6.1.39). Catalysed by 2-aminoadipate transaminase: GBA63_05125, GBA63_08285, GBA63_18960.
Hydroxypyruvate <=> D-Glycerate. D-Glycerate + NAD+ <=> Hydroxypyruvate + NADH + H+ (R01388, EC 1.1.1.26). Catalysed by glyoxylate reductase: GBA63_15355.
D-Glycerate <=> 2-Phospho-D-glycerate. D-Glycerate + ATP <=> 2-Phospho-D-glycerate + ADP (R08572, EC 2.7.1.165). Catalysed by glycerate 2-kinase: GBA63_20935; glycerate 2-kinase: GBA63_15675.
L-Glutamate <=> L-Glutamyl-tRNA(Glu). tRNA(Glu) + L-Glutamate + ATP <=> L-Glutamyl-tRNA(Glu) + Diphosphate + AMP (R05578, EC 6.1.1.17). Catalysed by glutamyl-tRNA synthetase: GBA63_14310, GBA63_21250.
Glycolate + Oxygen <=> Glyoxylate + Hydrogen peroxide (R00475, EC 1.1.3.15). Catalysed by glycolate dehydrogenase FAD-linked subunit: GBA63_15610; glycolate dehydrogenase FAD-binding subunit: GBA63_15605; glycolate dehydrogenase iron-sulfur subunit: GBA63_15600.
Glyoxylate + L-Glutamate <=> 2-Oxoglutarate + Glycine. Glycine + 2-Oxoglutarate <=> Glyoxylate + L-Glutamate (R00372, EC 2.6.1.-). Catalysed by 2-aminoadipate transaminase: GBA63_05125, GBA63_08285, GBA63_18960.
Glyoxylate <=> Glycine. L-Alanine + Glyoxylate <=> Pyruvate + Glycine (R00369, EC 2.6.1.-). Catalysed by 2-aminoadipate transaminase: GBA63_05125, GBA63_08285, GBA63_18960.
D-Ribulose 1-phosphate <=> Glycerone phosphate. D-Ribulose 1-phosphate <=> Glycerone phosphate + Glycolaldehyde (R12696, EC 4.1.2.17). Catalysed by L-fuculose-phosphate aldolase: GBA63_01840.
2-Methoxy-6-all-trans-polyprenyl-1,4-benzoquinol <=> 5-Methoxy-2-methyl-3-(all-trans-polyprenyl)benzene-1,4-diol. S-Adenosyl-L-methionine + 2-Methoxy-6-all-trans-polyprenyl-1,4-benzoquinol <=> S-Adenosyl-L-homocysteine + 5-Methoxy-2-methyl-3-(all-trans-polyprenyl)benzene-1,4-diol (R09737, EC 2.1.1.201). Catalysed by demethylmenaquinone methyltransferase / 2-methoxy-6-polyprenyl-1,4-benzoquinol methylase: GBA63_12580.
UDP-glucose <=> UDP-glucuronate. UDP-glucose + H2O + 2 NAD+ <=> UDP-glucuronate + 2 NADH + 2 H+ (R00286, EC 1.1.1.22). Catalysed by UDPglucose 6-dehydrogenase: GBA63_07390.
Xylitol <=> D-Xylulose. Xylitol + NAD+ <=> D-Xylulose + NADH + H+ (R01896, EC 1.1.1.14). Catalysed by L-iditol 2-dehydrogenase: GBA63_07975.
D-Xylulose <=> D-Xylulose 5-phosphate. ATP + D-Xylulose <=> ADP + D-Xylulose 5-phosphate (R01639, EC 2.7.1.17). Catalysed by xylulokinase: GBA63_01825, xylB (GBA63_04345), xylB (GBA63_16245), GBA63_16970.
4-Methylbenzyl alcohol <=> p-Tolualdehyde. 4-Methylbenzyl alcohol + NAD+ <=> p-Tolualdehyde + NADH + H+ (R05282, EC 1.1.1.90). Catalysed by aryl-alcohol dehydrogenase: GBA63_17970.
2-Methylbenzyl alcohol <=> 2-Methylbenzaldehyde. 2-Methylbenzyl alcohol + NAD+ <=> 2-Methylbenzaldehyde + NADH + H+ (R05348, EC 1.1.1.90). Catalysed by aryl-alcohol dehydrogenase: GBA63_17970.
3-Methylbenzyl alcohol <=> 3-Methylbenzaldehyde. 3-Methylbenzyl alcohol + NAD+ <=> 3-Methylbenzaldehyde + NADH + H+ (R05347, EC 1.1.1.90). Catalysed by aryl-alcohol dehydrogenase: GBA63_17970.
(GlcA)1 (GlcNAc)1 (S)1 <=> (GlcA)1 (GlcNAc)1. G09660 + H2O <=> G02632 + Sulfate (R07819, EC 3.1.6.14). Catalysed by N-acetylglucosamine-6-sulfatase: GBA63_04165, GBA63_14630.
2-(1,2-Epoxy-1,2-dihydrophenyl)acetyl-CoA <=> 2-Oxepin-2(3H)-ylideneacetyl-CoA (R09837, EC 5.3.3.18). Catalysed by 2-(1,2-epoxy-1,2-dihydrophenyl)acetyl-CoA isomerase: GBA63_04995.
3-Oxo-5,6-dehydrosuberyl-CoA <=> 5-Carboxy-2-pentenoyl-CoA. 3-Oxo-5,6-dehydrosuberyl-CoA + CoA <=> 5-Carboxy-2-pentenoyl-CoA + Acetyl-CoA (R09839, EC 2.3.1.223). Catalysed by 2-(1,2-epoxy-1,2-dihydrophenyl)acetyl-CoA isomerase: GBA63_04995.
(3S)-3-Hydroxyadipyl-CoA <=> 3-Oxoadipyl-CoA. (3S)-3-Hydroxyadipyl-CoA + NAD+ <=> 3-Oxoadipyl-CoA + NADH + H+ (R06941, EC 1.1.1.157). Catalysed by 3-hydroxybutyryl-CoA dehydrogenase: GBA63_04625, GBA63_05015.
3-Oxoadipyl-CoA <=> Succinyl-CoA. Succinyl-CoA + Acetyl-CoA <=> CoA + 3-Oxoadipyl-CoA (R00829, EC 2.3.1.16). Catalysed by acetyl-CoA acyltransferase: GBA63_13500.
Nicotinate D-ribonucleotide <=> Deamino-NAD+. ATP + Nicotinate D-ribonucleotide <=> Diphosphate + Deamino-NAD+ (R03005, EC 2.7.7.18). Catalysed by nicotinate-nucleotide adenylyltransferase: GBA63_10970.
Deamino-NAD+ <=> NAD+. ATP + Deamino-NAD+ + L-Glutamine + H2O <=> AMP + Diphosphate + NAD+ + L-Glutamate (R00257, EC 6.3.5.1). Catalysed by NAD+ synthase (glutamine-hydrolysing): GBA63_02635.
(Z)-But-2-ene-1,2,3-tricarboxylate <=> (2S,3R)-3-Hydroxybutane-1,2,3-tricarboxylate. (2S,3R)-3-Hydroxybutane-1,2,3-tricarboxylate <=> (Z)-But-2-ene-1,2,3-tricarboxylate + H2O (R04425, EC 4.2.1.99). Catalysed by aconitate hydratase A / 2-methylisocitrate dehydratase: acnA.
(2S,3R)-3-Hydroxybutane-1,2,3-tricarboxylate <=> Succinate. (2S,3R)-3-Hydroxybutane-1,2,3-tricarboxylate <=> Pyruvate + Succinate (R00409, EC 4.1.3.30). Catalysed by isocitrate/methylisocitrate lyase: aceA.
L-Galactose <=> L-Galactono-1,4-lactone. L-Galactose + NAD+ <=> L-Galactono-1,4-lactone + NADH + H+ (R07675, EC 1.1.1.122). Catalysed by D-threo-aldose 1-dehydrogenase: GBA63_17050.
N-Acetyl-L-citrulline <=> L-Citrulline. N-Acetyl-L-citrulline + H2O <=> Acetate + L-Citrulline (R09107, EC 3.5.1.16). Catalysed by acetylornithine deacetylase: GBA63_01375.
Anthraniloyl-CoA <=> 2-Methylquinolin-4-ol. Anthraniloyl-CoA + 2 Malonyl-CoA <=> 2-Methylquinolin-4-ol + 3 CO2 + 3 CoA (R12049, EC 2.3.1.-). Catalysed by acyl carrier protein: acpP (GBA63_09995).
Indoleglycerol phosphate <=> Indole. Indoleglycerol phosphate <=> Indole + D-Glyceraldehyde 3-phosphate (R02340, EC 4.2.1.20). Catalysed by tryptophan synthase beta chain: trpB; tryptophan synthase beta chain: GBA63_17850.
2-Dehydropantoate <=> (R)-Pantoate. (R)-Pantoate + NADP+ <=> 2-Dehydropantoate + NADPH + H+ (R02472, EC 1.1.1.169). Catalysed by 2-dehydropantoate 2-reductase: GBA63_04630.
D-4'-Phosphopantothenate <=> (R)-4'-Phosphopantothenoyl-L-cysteine. CTP + D-4'-Phosphopantothenate + L-Cysteine <=> CMP + Diphosphate + (R)-4'-Phosphopantothenoyl-L-cysteine (R04231, EC 6.3.2.5). Catalysed by phosphopantothenoylcysteine decarboxylase / phosphopantothenate---cysteine ligase: coaBC (GBA63_10560).
(R)-4'-Phosphopantothenoyl-L-cysteine <=> Pantetheine 4'-phosphate. (R)-4'-Phosphopantothenoyl-L-cysteine <=> Pantetheine 4'-phosphate + CO2 (R03269, EC 4.1.1.36). Catalysed by phosphopantothenoylcysteine decarboxylase / phosphopantothenate---cysteine ligase: coaBC.
2,3,4,5-Tetrahydrodipicolinate <=> LL-2,6-Diaminoheptanedioate. LL-2,6-Diaminoheptanedioate + 2-Oxoglutarate <=> 2,3,4,5-Tetrahydrodipicolinate + L-Glutamate + H2O (R07613, EC 2.6.1.83). Catalysed by LL-diaminopimelate aminotransferase: dapC (GBA63_00395).
Acetate <=> Acetyl phosphate. ATP + Acetate <=> ADP + Acetyl phosphate (R00315, EC 2.7.2.1). Catalysed by acetate kinase: GBA63_18840.
Acetate <=> Acetyl-CoA. ATP + Acetate + CoA <=> AMP + Diphosphate + Acetyl-CoA (R00235, EC 6.2.1.1). Catalysed by acetyl-CoA synthetase: GBA63_03540, acs (GBA63_06610).
L-Gulonate <=> L-Gulono-1,4-lactone. L-Gulono-1,4-lactone + H2O <=> L-Gulonate (R02933, EC 3.1.1.17). Catalysed by gluconolactonase: GBA63_02210.
5,10-Methylenetetrahydrofolate <=> 5-Methyltetrahydrofolate. 5-Methyltetrahydrofolate + NAD+ <=> 5,10-Methylenetetrahydrofolate + NADH + H+ (R07168, EC 1.5.1.54). Catalysed by methylenetetrahydrofolate reductase (NADH): GBA63_03825; methionine synthase / methylenetetrahydrofolate reductase (NADH): GBA63_06515.
Pyridoxine phosphate <=> Pyridoxal phosphate. Pyridoxine phosphate + Oxygen <=> Hydrogen peroxide + Pyridoxal phosphate (R00278, EC 1.4.3.5). Catalysed by pyridoxamine 5'-phosphate oxidase: pdxH (GBA63_04725).
D-Galactonate <=> 2-Dehydro-3-deoxy-D-galactonate. D-Galactonate <=> 2-Dehydro-3-deoxy-D-galactonate + H2O (R03033, EC 4.2.1.6). Catalysed by galactonate dehydratase: GBA63_01775.
L-Serine <=> O-Phospho-L-serine. ATP + L-Serine <=> ADP + O-Phospho-L-serine (R12344, EC 2.7.1.225). Catalysed by L-serine kinase (ATP) / ParB family transcriptional regulator, heme-responsive regulator: GBA63_07300.
Thiamin monophosphate <=> Thiamine. Thiamin monophosphate + H2O <=> Thiamine + Orthophosphate (R02135, EC 3.1.3.1). Catalysed by alkaline phosphatase: GBA63_21895.
Thiamine <=> Thiamin diphosphate. ATP + Thiamine <=> AMP + Thiamin diphosphate (R00619, EC 2.7.6.2). Catalysed by thiamine pyrophosphokinase: GBA63_02390.
Urate <=> 5-Hydroxyisourate. Urate + Oxygen + H2O <=> 5-Hydroxyisourate + Hydrogen peroxide (R02106, EC 1.7.3.3). Catalysed by urate oxidase: pucL (GBA63_15660).
5-Hydroxyisourate <=> 5-Hydroxy-2-oxo-4-ureido-2,5-dihydro-1H-imidazole-5-carboxylate. 5-Hydroxyisourate + H2O <=> 5-Hydroxy-2-oxo-4-ureido-2,5-dihydro-1H-imidazole-5-carboxylate (R06601, EC 3.5.2.17). Catalysed by 5-hydroxyisourate hydrolase: uraH (GBA63_15665).
5-Hydroxy-2-oxo-4-ureido-2,5-dihydro-1H-imidazole-5-carboxylate <=> (S)-Allantoin. 5-Hydroxy-2-oxo-4-ureido-2,5-dihydro-1H-imidazole-5-carboxylate <=> (S)-Allantoin + CO2 (R06604, EC 4.1.1.97). Catalysed by 2-oxo-4-hydroxy-4-carboxy-5-ureidoimidazoline decarboxylase: uraD (GBA63_15655).
Maleamate <=> Maleic acid. Maleic acid + Ammonia <=> Maleamate + H2O (R03540, EC 3.5.1.107). Catalysed by maleamate amidohydrolase: GBA63_03905.
ADP-glucose <=> Amylose. ADP-glucose + Amylose <=> ADP + Amylose (R02421, EC 2.4.1.21). Catalysed by starch synthase: GBA63_03640.
L-Threonine <=> 2-Oxobutanoate. L-Threonine <=> 2-Oxobutanoate + Ammonia (R00996, EC 4.3.1.19). Catalysed by threonine dehydratase: GBA63_21475.
(Gal)1 (GlcNAc)2 (S)2 <=> (Gal)1 (GlcNAc)2 (S)1. G13073 + H2O <=> G13074 + Sulfate (R07808, EC 3.1.6.14). Catalysed by N-acetylglucosamine-6-sulfatase: GBA63_04165, GBA63_14630.
7,8-Dihydroneopterin 3'-triphosphate <=> 6-Pyruvoyltetrahydropterin. 7,8-Dihydroneopterin 3'-triphosphate <=> 6-Pyruvoyltetrahydropterin + Triphosphate (R04286, EC 4.2.3.12). Catalysed by 6-pyruvoyltetrahydropterin/6-carboxytetrahydropterin synthase: GBA63_05545.
6-Amino-6-deoxyfutalosine <=> Futalosine. 6-Amino-6-deoxyfutalosine + H2O <=> Futalosine + Ammonia (R10695, EC 3.5.4.40). Catalysed by aminodeoxyfutalosine deaminase: GBA63_12570.
Ammonia <=> L-Glutamine. ATP + L-Glutamate + Ammonia <=> ADP + Orthophosphate + L-Glutamine (R00253, EC 6.3.1.2). Catalysed by glutamine synthetase: GBA63_08525, GBA63_21555.
